One subsystem of Staphylococcus aureus subsp. aureus COL SEED model (ModelSEED/ProjectNotebooks), a genome-scale metabolic model of Staphylococcus aureus subsp. aureus COL: 3 reactions and 4 genes.

- ATP + Acetate + H+ <=> ADP + Acetylphosphate in the cytosol. ATP:acetate phosphotransferase (EC 2.7.2.1), encoded by peg.427.
- NAD + Ethanol <=> NADH + H+ + Acetaldehyde in the cytosol. Ethanol:NAD+ oxidoreductase (EC 1.1.1.1), encoded by (peg.152) or (peg.2427) or (peg.602).
- NAD + CoA + Acetaldehyde <=> NADH + Acetyl-CoA + H+ in the cytosol. acetaldehyde:NAD+ oxidoreductase (CoA-acetylating) (EC 1.2.1.10), encoded by peg.602.

Genes: peg.427, peg.152, peg.2427, peg.602

Subsystem: Fermentations: Mixed acid